Glycine, serine, alanine, and threonine metabolism in Lactobacillus plantarum 16
Subsystem of AGORA2 Lactobacillus plantarum 16, a genome-scale metabolic model of Lactobacillus plantarum 16, version 2.01. It holds 17 reactions and 29 genes.
Reactions are grouped by the subsystem they have in other AGORA2 strains.

reaction | equation | compartment | EC | gene rule | PMID
ASPKi: aspartate kinase, irreversible | L-aspartate + ATP → 4-Phospho-L-aspartate + ADP | cytoplasm | - | 1327988.3.1878.peg or 1327988.3.815.peg | -
ASAD: aspartate-semialdehyde dehydrogenase | L-Aspartate 4-semialdehyde + Nicotinamide adenine dinucleotide phosphate + hydrogenphosphate ⇌ 4-Phospho-L-aspartate + proton + Nicotinamide adenine dinucleotide phosphate - reduced | cytoplasm | 1.2.1.11 | 1327988.3.2100_2.peg | -
CHOLD: choline dehydrogenase | Choline + Nicotinamide adenine dinucleotide → betaine aldehyde + proton + Nicotinamide adenine dinucleotide - reduced | cytoplasm | 1.1.1.-, 1.1.1.1 | LP16_RS14085 or LP16_RS01415 or WP_003646307.1 or WP_033099008.1 or LP16_RS12055 or LP16_RS06425 or C7M33_RS09815 or WP_003645142.1 or C7M33_RS01395 or LP16_RS15060 or LP16_RS11415 | -
GCCb: glycine cleavage complex | S-Aminomethyldihydrolipoylprotein + 5,6,7,8-Tetrahydrofolate → Dihydrolipolprotein + 5,10-Methylenetetrahydrofolate + Ammonium | cytoplasm | 2.1.2.10 | (LP16_RS01305 and unknown gene) or purN or LP16_RS10765 | -
GCCc: glycine-cleavage complex | Dihydrolipolprotein + Nicotinamide adenine dinucleotide → proton + Lipoylprotein + Nicotinamide adenine dinucleotide - reduced | cytoplasm | 1.8.1.4 | (LP16_RS01305 and unknown gene) or (LP16_RS01305 and unknown genes | -
GHMT2r: Glycine Hydroxymethyltransferase, Reversible | L-serine + 5,6,7,8-Tetrahydrofolate ⇌ Glycine + Water + 5,10-Methylenetetrahydrofolate | cytoplasm | 2.1.2.1 | 1327988.3.1935.peg | -
GLYD: glycerate dehydrogenase | proton + 3-hydroxypyruvate + Nicotinamide adenine dinucleotide - reduced ⇌ D-glycerate + Nicotinamide adenine dinucleotide | cytoplasm | 1.1.1.29 | LP16_RS03070 or LP16_RS03070 or LP16_RS03070 | -
GLYDy: Glycerate dehydrogenase (NADP) | proton + 3-hydroxypyruvate + Nicotinamide adenine dinucleotide phosphate - reduced ⇌ D-glycerate + Nicotinamide adenine dinucleotide phosphate | cytoplasm | 1.1.1.79, 1.1.1.81 | LP16_RS03070 or LP16_RS03070 | -
HSDx: homoserine dehydrogenase (NADH) | L-homoserine + Nicotinamide adenine dinucleotide ⇌ L-Aspartate 4-semialdehyde + proton + Nicotinamide adenine dinucleotide - reduced | cytoplasm | 1.1.1.3 | 1327988.3.2071.peg or 1327988.3.510.peg | -
HSDy: homoserine dehydrogenase (NADPH) | L-homoserine + Nicotinamide adenine dinucleotide phosphate ⇌ L-Aspartate 4-semialdehyde + proton + Nicotinamide adenine dinucleotide phosphate - reduced | cytoplasm | 1.1.1.3 | 1327988.3.2071.peg or 1327988.3.510.peg | -
HSK: homoserine kinase | ATP + L-homoserine → ADP + proton + O-phosphonato-L-homoserine(2-) | cytoplasm | 2.7.1.39 | 1327988.3.511_6.peg | -
THRS: Threonine Synthase | Water + O-phosphonato-L-homoserine(2-) → hydrogenphosphate + L-threonine | cytoplasm | 4.2.3.1 | 1327988.3.2239.peg | -
PGCDr: 3-Phospho-D-glycerateNAD+ 2-oxidoreductase | 3-Phospho-D-glycerate + Nicotinamide adenine dinucleotide ⇌ 3-phosphonatooxypyruvate(3-) + proton + Nicotinamide adenine dinucleotide - reduced | cytoplasm | 1.1.1.95 | 1327988.3.184.peg or 1327988.3.2266.peg | -
PSERT: Phosphoserine Transaminase | 3-phosphonatooxypyruvate(3-) + L-glutamate → 2-Oxoglutarate + O-Phospho-L-serine | cytoplasm | 2.6.1.52 | 1327988.3.185_2.peg | -
PSP_L: Phosphoserine Phosphatase (L-Serine) | Water + O-Phospho-L-serine → hydrogenphosphate + L-serine | cytoplasm | 3.1.3.3 | - | -
CYSTS2: L-Serine hydro-lyase (adding homocysteine) | Hydrogen sulfide + L-serine → L-cysteine + Water | cytoplasm | - | LP16_RS01085 | -
SERD_D: d_Serine deaminase | D-serine → Ammonium + Pyruvate | cytoplasm | 4.3.1.18 | LP16_RS11005 or WP_003645840.1 | -